Arginine and proline metabolism in Butyrivibrio proteoclasticus P6B7
Subsystem of EMBL GEMs Butyrivibrio proteoclasticus P6B7, a genome-scale metabolic model of Butyrivibrio proteoclasticus P6B7. It holds 27 reactions and 22 genes.
The model file names no subsystems; reactions are grouped by the subsystem or pathway that their identifiers have in BiGG, VMH, KEGG or MetaCyc, so a group may be only a fragment of its pathway.

reaction | equation | compartment | EC | gene rule | PMID
ACODA: Acetylornithine deacetylase | N2-Acetyl-L-ornithine + H2O => Acetate + Ornithine | cytosol | 3.5.1.16 | - | -
OCBT: Ornithine carbamoyltransferase | Carbamoyl phosphate + Ornithine <=> L-Citrulline + H+ + Phosphate | cytosol | 2.1.3.3 | WP_026653072.1 or WP_026653463.1 | -
ARGSS: Argininosuccinate synthase | L-Aspartate + ATP + L-Citrulline => AMP + N(omega)-(L-Arginino)succinate + H+ + Diphosphate | cytosol | 6.3.4.5 | WP_026651674.1 | -
ARGSL: Argininosuccinate lyase | N(omega)-(L-Arginino)succinate <=> L-Arginine + Fumarate | cytosol | 4.3.2.1 | WP_026651911.1 | -
ARGDC: Arginine decarboxylase | L-Arginine + H+ => Agmatine + CO2 | cytosol | 4.1.1.19 | WP_026653028.1 or WP_026653515.1 | -
AGMT: Agmatinase | Agmatine + H2O => Putrescine + Urea | cytosol | 3.5.3.11 | - | -
SPMS: Spermidine synthase | S-Adenosylmethioninamine + Putrescine => 5-Methylthioadenosine + H+ + Spermidine | cytosol | 2.5.1.16 | WP_026652983.1 or WP_026653027.1 | -
MTAN: Methylthioadenosine nucleosidase | 5-Methylthioadenosine + H2O => 5-Methylthio-D-ribose + Adenine | cytosol | 3.2.2.9 | WP_026651395.1 | -
MTRK: 5-methylthioribose kinase | 5-Methylthio-D-ribose + ATP => ADP + H+ + 5-Methylthio-5-deoxy-D-ribose 1-phosphate | cytosol | 2.7.1.100 | - | -
MTRI: 5-methylthioribose-1-phosphate isomerase | 5-Methylthio-5-deoxy-D-ribose 1-phosphate <=> 5-Methylthio-5-deoxy-D-ribulose 1-phosphate | cytosol | 5.3.1.23 | WP_026651031.1 | -
MDRPD: 5-Methylthio-5-deoxy-D-ribulose 1-phosphate dehydratase | 5-Methylthio-5-deoxy-D-ribulose 1-phosphate => H2O + 2,3-diketo-5-methylthio-1-phosphopentane | cytosol | 4.2.1.109 | - | -
DKMPPD2: 2 3 diketo 5 methylthio 1 phosphopentane degradation reaction | 3 H2O + 2,3-diketo-5-methylthio-1-phosphopentane => Formate + 6 H+ + Phosphate + 2-keto-4-methylthiobutyrate | cytosol | - | - | -
UNK3: 2-keto-4-methylthiobutyrate transamination | L-Glutamate + 2-keto-4-methylthiobutyrate => 2-Oxoglutarate + L-Methionine | cytosol | 2.6.1.5, 2.6.1.57 | WP_026651634.1 | -
ACOTA: Acetylornithine transaminase | N2-Acetyl-L-ornithine + 2-Oxoglutarate <=> N-Acetyl-L-glutamate 5-semialdehyde + L-Glutamate | cytosol | 2.6.1.11 | WP_026651679.1 | -
AGPR: N-acetyl-g-glutamyl-phosphate reductase | N-Acetyl-L-glutamate 5-semialdehyde + Nicotinamide adenine dinucleotide phosphate + Phosphate <=> N-Acetyl-L-glutamyl 5-phosphate + H+ + Nicotinamide adenine dinucleotide phosphate - reduced | cytosol | 1.2.1.38 | WP_026651675.1 | -
ACGS: N-acetylglutamate synthase | Acetyl-CoA + L-Glutamate => N-Acetyl-L-glutamate + Coenzyme A + H+ | cytosol | 2.3.1.1 | WP_026651677.1 | -
ACGK: Acetylglutamate kinase | N-Acetyl-L-glutamate + ATP => N-Acetyl-L-glutamyl 5-phosphate + ADP | cytosol | 2.7.2.8 | WP_026651678.1 | -
GLU5K: Glutamate 5-kinase | ATP + L-Glutamate => ADP + L-Glutamate 5-phosphate | cytosol | 2.7.2.11 | WP_026652801.1 | -
G5SD: Glutamate-5-semialdehyde dehydrogenase | L-Glutamate 5-phosphate + H+ + Nicotinamide adenine dinucleotide phosphate - reduced => L-Glutamate 5-semialdehyde + Nicotinamide adenine dinucleotide phosphate + Phosphate | cytosol | 1.2.1.41 | WP_026652776.1 | -
G5SADs: L-glutamate 5-semialdehyde dehydratase (spontaneous) | L-Glutamate 5-semialdehyde => 1-Pyrroline-5-carboxylate + H+ + H2O | cytosol | - | none (spontaneous) | -
P5CR: Pyrroline-5-carboxylate reductase | 1-Pyrroline-5-carboxylate + 2 H+ + Nicotinamide adenine dinucleotide phosphate - reduced => Nicotinamide adenine dinucleotide phosphate + L-Proline | cytosol | 1.5.1.2 | WP_026653070.1 | -
P5CRx: Pyrroline-5-carboxylate reductase(nadh) | 1-Pyrroline-5-carboxylate + 2 H+ + Nicotinamide adenine dinucleotide - reduced => Nicotinamide adenine dinucleotide + L-Proline | cytosol | 1.5.99.8 | WP_026653070.1 | -
ORNTA: Ornithine transaminase | 2-Oxoglutarate + Ornithine => L-Glutamate + L-Glutamate 5-semialdehyde | cytosol | 2.6.1.13 | WP_026651679.1 | -
ORNDC: Ornithine Decarboxylase | H+ + Ornithine => CO2 + Putrescine | cytosol | 4.1.1.17 | WP_026653028.1 or WP_026653515.1 | -
ADMDC: Adenosylmethionine decarboxylase | S-Adenosyl-L-methionine + H+ => S-Adenosylmethioninamine + CO2 | cytosol | 4.1.1.50 | WP_026652984.1 | -
AMPTASEPG: Aminopeptidase (pro-gly) | H2O + L-Prolinylglycine => Glycine + L-Proline | cytosol | - | WP_026653402.1 | -
CBPS: Carbamoyl-phosphate synthase (glutamine-hydrolysing) | 2 ATP + L-Glutamine + H2O + Bicarbonate => 2 ADP + Carbamoyl phosphate + L-Glutamate + 2 H+ + Phosphate | cytosol | 6.3.5.5 | WP_026653466.1 or (WP_026653465.1 and WP_026653466.1) | -